# Nitrogen cycle - Neisseria meningitidis alpha710 (serogroup B)
KEGG pathway nmp01310
Organism: Neisseria meningitidis alpha710 (serogroup B) (Prokaryotes > Bacteria > Betaproteobacteria > Neisseria)
Derived from the reference map by orthology, which does not show that the pathway is active here.
Class: Pathway map

[Reactions]
* Nitrite => Nitric oxide. Nitric oxide + H2O + Ferricytochrome c <=> Nitrite + Ferrocytochrome c + H+ (R00783, EC 1.7.2.1). Catalysed by nitrite reductase (NO-forming): NMBB_1863.
* Nitrite => Nitric oxide. Nitric oxide + H2O + Oxidized azurin <=> Nitrite + Reduced azurin + H+ (R00785, EC 1.7.2.1). Catalysed by nitrite reductase (NO-forming): NMBB_1863.
* Nitric oxide => Nitrous oxide. 2 Nitric oxide + 2 Ferrocytochrome c + 2 H+ <=> Nitrous oxide + 2 Ferricytochrome c + H2O (R00294, EC 1.7.2.5). Catalysed by nitric oxide reductase subunit B: NMBB_1862.
